EMBL GEMs Anaerostipes caccae DSM 14662: Glycerophospholipid metabolism
Organism: Anaerostipes caccae DSM 14662
73 reactions and 14 genes.
The model file names no subsystems; reactions are grouped by the subsystem or pathway that their identifiers have in BiGG, VMH, KEGG or MetaCyc, so a group may be only a fragment of its pathway.

- 2-Acyl-sn-glycero-3-phosphoethanolamine (n-C14:1) + ATP + Tetradecenoate (n-C14:1) → AMP + Phosphatidylethanolamine (ditetradec-7-enoyl, n-C14:1) + Diphosphate in the cytosol. 2-acyl-glycerophospho-ethanolamine acyltransferase (n-C14:1), no gene assigned.
- 2-Acyl-sn-glycero-3-phosphoglycerol (n-C14:1) + ATP + Tetradecenoate (n-C14:1) → AMP + Phosphatidylglycerol (ditetradec-7-enoyl, n-C14:1) + Diphosphate in the cytosol. 2-acyl-glycerophospho-glycerol acyltransferase (n-C14:1), no gene assigned.
- Acetol + H+ + NADH → (R)-Propane-1,2-diol + NAD+ in the cytosol. Aldose reductase (acetol), no gene assigned.
- 1,2-Diacyl-sn-glycerol (dihexadecanoyl, n-C16:0) + ATP → ADP + H+ + 1,2-dihexadecanoyl-sn-glycerol 3-phosphate in the cytosol. Diacylglycerol kinase (n-C16:0) (EC 2.7.1.107), no gene assigned.
- CTP + H+ + 1,2-dihexadecanoyl-sn-glycerol 3-phosphate → CDP-1,2-dihexadecanoylglycerol + Diphosphate in the cytosol. CDP-diacylglycerol synthetase (n-C16:0) (EC 2.7.7.41), encoded by WP_006566948.1 or LCQ53_RS15480 [WP_006566984_1].
- CDP-1,2-dihexadecanoylglycerol + Glycerol 3-phosphate → CMP + H+ + Phosphatidylglycerophosphate (dihexadecanoyl, n-C16:0) in the cytosol. Phosphatidylglycerol synthase (n-C16:0) (EC 2.7.8.5), encoded by WP_006566937.1 or WP_006568918.1.
- CDP-1,2-dihexadecanoylglycerol + L-Serine → CMP + H+ + Phosphatidylserine (dihexadecanoyl, n-C16:0) in the cytosol. Phosphatidylserine syntase (n-C16:0) (EC 2.7.8.8), encoded by LCQ53_RS02055 [WP_006568046_1].
- H+ + Phosphatidylserine (dihexadecanoyl, n-C16:0) → CO2 + Phosphatidylethanolamine (dihexadecanoyl, n-C16:0) in the cytosol. Phosphatidylserine decarboxylase (n-C16:0) (EC 4.1.1.65), encoded by WP_006568045.1.
- 2-octadec-11-enoyl-sn-glycerol 3-phosphate + H2O → Glycerol 3-phosphate + 2 H+ + Octadecenoate (n-C18:1) in the cytosol. Lysophospholipase L2 (2-acylglycerophosphotidate, n-C18:1), no gene assigned.
- Dodecanoyl-ACP (n-C12:0ACP) + Glycerol 3-phosphate → 1-dodecanoyl-sn-glycerol 3-phosphate + Acyl carrier protein in the cytosol. Glycerol-3-phosphate acyltransferase (C12:0) (EC 2.3.1.15), encoded by plsX [WP_006565850_1].
- 1-dodecanoyl-sn-glycerol 3-phosphate + Dodecanoyl-ACP (n-C12:0ACP) → Acyl carrier protein + 1,2-didodecanoyl-sn-glycerol 3-phosphate in the cytosol. 1-tetradecanoyl-sn-glycerol 3-phosphate O-acyltransferase (n-C12:0) (EC 2.3.1.51), encoded by WP_006568431.1.
- CTP + H+ + 1,2-didodecanoyl-sn-glycerol 3-phosphate → CDP-1,2-didodecanoylglycerol + Diphosphate in the cytosol. CDP-diacylglycerol synthetase (n-C12:0) (EC 2.7.7.41), encoded by WP_006566948.1 or LCQ53_RS15480 [WP_006566984_1].
- CDP-1,2-didodecanoylglycerol + L-Serine → CMP + H+ + Phosphatidylserine (didodecanoyl, n-C12:0) in the cytosol. Phosphatidylserine syntase (n-C12:0) (EC 2.7.8.8), encoded by LCQ53_RS02055 [WP_006568046_1].
- H+ + Phosphatidylserine (didodecanoyl, n-C12:0) → CO2 + Phosphatidylethanolamine (didodecanoyl, n-C12:0) in the cytosol. Phosphatidylserine decarboxylase (n-C12:0) (EC 4.1.1.65), encoded by WP_006568045.1.
- Glycerol 3-phosphate + Myristoyl-ACP (n-C14:0ACP) → 1-tetradecanoyl-sn-glycerol 3-phosphate + Acyl carrier protein in the cytosol. Glycerol-3-phosphate acyltransferase (C14:0) (EC 2.3.1.15), encoded by plsX [WP_006565850_1].
- 1-tetradecanoyl-sn-glycerol 3-phosphate + Myristoyl-ACP (n-C14:0ACP) → Acyl carrier protein + 1,2-ditetradecanoyl-sn-glycerol 3-phosphate in the cytosol. 1-tetradecanoyl-sn-glycerol 3-phosphate O-acyltransferase (n-C14:0) (EC 2.3.1.51), encoded by WP_006568431.1.
- CTP + H+ + 1,2-ditetradecanoyl-sn-glycerol 3-phosphate → CDP-1,2-ditetradecanoylglycerol + Diphosphate in the cytosol. CDP-diacylglycerol synthetase (n-C14:0) (EC 2.7.7.41), encoded by WP_006566948.1 or LCQ53_RS15480 [WP_006566984_1].
- CDP-1,2-ditetradecanoylglycerol + Glycerol 3-phosphate → CMP + H+ + Phosphatidylglycerophosphate (ditetradecanoyl, n-C14:0) in the cytosol. Phosphatidylglycerol synthase (n-C14:0), encoded by WP_006568918.1.
- CDP-1,2-ditetradecanoylglycerol + L-Serine → CMP + H+ + Phosphatidylserine (ditetradecanoyl, n-C14:0) in the cytosol. Phosphatidylserine syntase (n-C14:0), encoded by LCQ53_RS02055 [WP_006568046_1].
- H+ + Phosphatidylserine (ditetradecanoyl, n-C14:0) → CO2 + Phosphatidylethanolamine (ditetradecanoyl, n-C14:0) in the cytosol. Phosphatidylserine decarboxylase (n-C14:0), encoded by WP_006568045.1.
- Glycerol 3-phosphate + Palmitoyl-ACP (n-C16:0ACP) → 1-hexadecanoyl-sn-glycerol 3-phosphate + Acyl carrier protein in the cytosol. Glycerol-3-phosphate acyltransferase (C16:0) (EC 2.3.1.15), encoded by plsX [WP_006565850_1].
- 1-hexadecanoyl-sn-glycerol 3-phosphate + Palmitoyl-ACP (n-C16:0ACP) → Acyl carrier protein + 1,2-dihexadecanoyl-sn-glycerol 3-phosphate in the cytosol. 1-hexadecanoyl-sn-glycerol 3-phosphate O-acyltransferase (n-C16:0) (EC 2.3.1.51), encoded by WP_006568431.1.
- Glycerol 3-phosphate + Cis-hexadec-9-enoyl-[acyl-carrier protein] (n-C16:1) → 1-hexadec-9-enoyl-sn-glycerol 3-phosphate + Acyl carrier protein in the cytosol. Glycerol-3-phosphate acyltransferase (C16:1) (EC 2.3.1.15), encoded by plsX [WP_006565850_1].
- 1-hexadec-9-enoyl-sn-glycerol 3-phosphate + Cis-hexadec-9-enoyl-[acyl-carrier protein] (n-C16:1) → Acyl carrier protein + 1,2-dihexadec-9-enoyl-sn-glycerol 3-phosphate in the cytosol. 1-hexadec-7-enoyl-sn-glycerol 3-phosphate O-acyltransferase (n-C16:1) (EC 2.3.1.51), encoded by WP_006568431.1.
- CTP + H+ + 1,2-dihexadec-9-enoyl-sn-glycerol 3-phosphate → CDP-1,2-dihexadec-9-enoylglycerol + Diphosphate in the cytosol. CDP-diacylglycerol synthetase (n-C16:1) (EC 2.7.7.41), encoded by WP_006566948.1 or LCQ53_RS15480 [WP_006566984_1].
- CDP-1,2-dihexadec-9-enoylglycerol + Glycerol 3-phosphate → CMP + H+ + Phosphatidylglycerophosphate (dihexadec-9-enoyl, n-C16:1) in the cytosol. Phosphatidylglycerol synthase (n-C16:1) (EC 2.7.8.5), encoded by WP_006568918.1.
- CDP-1,2-dihexadec-9-enoylglycerol + L-Serine → CMP + H+ + Phosphatidylserine (dihexadec-9-enoyl, n-C16:1) in the cytosol. Phosphatidylserine syntase (n-C16:1) (EC 2.7.8.8), encoded by LCQ53_RS02055 [WP_006568046_1].
- H+ + Phosphatidylserine (dihexadec-9-enoyl, n-C16:1) → CO2 + Phosphatidylethanolamine (dihexadec-9enoyl, n-C16:1) in the cytosol. Phosphatidylserine decarboxylase (n-C16:1) (EC 4.1.1.65), encoded by WP_006568045.1.
- Glycerol 3-phosphate + Octadecanoyl-ACP (n-C18:0ACP) → 1-octadecanoyl-sn-glycerol 3-phosphate + Acyl carrier protein in the cytosol. Glycerol-3-phosphate acyltransferase (C18:0) (EC 2.3.1.15), encoded by plsX [WP_006565850_1].
- 1-octadecanoyl-sn-glycerol 3-phosphate + Octadecanoyl-ACP (n-C18:0ACP) → Acyl carrier protein + 1,2-dioctadecanoyl-sn-glycerol 3-phosphate in the cytosol. 1-octadecanoyl-sn-glycerol 3-phosphate O-acyltransferase (n-C18:0) (EC 2.3.1.51), encoded by WP_006568431.1.
- CTP + H+ + 1,2-dioctadecanoyl-sn-glycerol 3-phosphate → CDP-1,2-dioctadecanoylglycerol + Diphosphate in the cytosol. CDP-diacylglycerol synthetase (n-C18:0) (EC 2.7.7.41), encoded by WP_006566948.1 or LCQ53_RS15480 [WP_006566984_1].
- CDP-1,2-dioctadecanoylglycerol + L-Serine → CMP + H+ + Phosphatidylserine (dioctadecanoyl, n-C18:0) in the cytosol. Phosphatidylserine syntase (n-C18:0) (EC 2.7.8.8), encoded by LCQ53_RS02055 [WP_006568046_1].
- H+ + Phosphatidylserine (dioctadecanoyl, n-C18:0) → CO2 + Phosphatidylethanolamine (dioctadecanoyl, n-C18:0) in the cytosol. Phosphatidylserine decarboxylase (n-C18:0) (EC 4.1.1.65), encoded by WP_006568045.1.
- Glycerol 3-phosphate + Cis-octadec-11-enoyl-[acyl-carrier protein] (n-C18:1) → 1-octadec-11-enoyl-sn-glycerol 3-phosphate + Acyl carrier protein in the cytosol. Glycerol-3-phosphate acyltransferase (C18:1) (EC 2.3.1.15), encoded by plsX [WP_006565850_1].
- 1-octadec-11-enoyl-sn-glycerol 3-phosphate + Cis-octadec-11-enoyl-[acyl-carrier protein] (n-C18:1) → Acyl carrier protein + 1,2-dioctadec-11-enoyl-sn-glycerol 3-phosphate in the cytosol. 1-octadec-7-enoyl-sn-glycerol 3-phosphate O-acyltransferase (n-C18:1) (EC 2.3.1.51), encoded by WP_006568431.1.
- CTP + H+ + 1,2-dioctadec-11-enoyl-sn-glycerol 3-phosphate → CDP-1,2-dioctadec-11-enoylglycerol + Diphosphate in the cytosol. CDP-diacylglycerol synthetase (n-C18:1) (EC 2.7.7.41), encoded by WP_006566948.1 or LCQ53_RS15480 [WP_006566984_1].
- CDP-1,2-dioctadec-11-enoylglycerol + Glycerol 3-phosphate → CMP + H+ + Phosphatidylglycerophosphate (dioctadec-11-enoyl, n-C18:1) in the cytosol. Phosphatidylglycerol synthase (n-C18:1) (EC 2.7.8.5), encoded by WP_006568918.1.
- H2O + Phosphatidylglycerophosphate (dioctadec-11-enoyl, n-C18:1) → Phosphatidylglycerol (dioctadec-11-enoyl, n-C18:1) + Phosphate in the cytosol. Phosphatidylglycerol phosphate phosphatase (n-C18:1) (EC 3.1.3.27), no gene assigned.
- Glycerol 3-phosphate + NAD+ ⇌ Dihydroxyacetone phosphate + H+ + NADH in the cytosol. Glycerol-3-phosphate dehydrogenase (NAD) (EC 1.1.1.94), encoded by LCQ53_RS07430 [WP_006565479_1] or LCQ53_RS07445 [WP_006565482_1] or LCQ53_RS13590 [WP_006567384_1].
- 2-Acyl-sn-glycero-3-phosphoethanolamine (n-C12:0) + H2O → Dodecanoate (n-C12:0) + Sn-Glycero-3-phosphoethanolamine + H+ in the cytosol. Lysophospholipase L2 (2-acylglycerophosphoethanolamine, n-C12:0), no gene assigned.
- Sn-Glycero-3-phosphoethanolamine + H2O → Ethanolamine + Glycerol 3-phosphate + H+ in the cytosol. Glycerophosphodiester phosphodiesterase (Glycerophosphoethanolamine) (EC 3.1.4.46), encoded by WP_006567485.1 or WP_039946151.1.
- 2-Acyl-sn-glycero-3-phosphoethanolamine (n-C14:0) + H2O → Sn-Glycero-3-phosphoethanolamine + H+ + Tetradecanoate (n-C14:0) in the cytosol. Lysophospholipase L2 (2-acylglycerophosphoethanolamine, n-C14:0), no gene assigned.
- 2-Acyl-sn-glycero-3-phosphoglycerol (n-C14:0) + ATP + Tetradecanoate (n-C14:0) → AMP + Phosphatidylglycerol (ditetradecanoyl, n-C14:0) + Diphosphate in the cytosol. 2-acyl-glycerophospho-glycerol acyltransferase (n-C14:0), no gene assigned.
- 2-Acyl-sn-glycero-3-phosphoethanolamine (n-C16:0) + H2O → Sn-Glycero-3-phosphoethanolamine + H+ + Hexadecanoate (n-C16:0) in the cytosol. Lysophospholipase L2 (2-acylglycerophosphoethanolamine, n-C16:0) (EC 3.1.1.5), encoded by WP_006566058.1.
- 2-Acyl-sn-glycero-3-phosphoglycerol (n-C16:0) + ATP + Hexadecanoate (n-C16:0) → AMP + Phosphatidylglycerol (dihexadecanoyl, n-C16:0) + Diphosphate in the cytosol. 2-acyl-glycerophospho-glycerol acyltransferase (n-C16:0), no gene assigned.
- 2-Acyl-sn-glycero-3-phosphoethanolamine (n-C16:1) + H2O → Sn-Glycero-3-phosphoethanolamine + H+ + Hexadecenoate (n-C16:1) in the cytosol. Lysophospholipase L2 (2-acylglycerophosphoethanolamine, n-C16:1), no gene assigned.
- 2-Acyl-sn-glycero-3-phosphoglycerol (n-C16:1) + ATP + Hexadecenoate (n-C16:1) → AMP + Phosphatidylglycerol (dihexadec-9-enoyl, n-C16:1) + Diphosphate in the cytosol. 2-acyl-glycerophospho-glycerol acyltransferase (n-C16:1), no gene assigned.
- 2-Acyl-sn-glycero-3-phosphoethanolamine (n-C18:0) + H2O → Sn-Glycero-3-phosphoethanolamine + H+ + Octadecanoate (n-C18:0) in the cytosol. Lysophospholipase L2 (2-acylglycerophosphoethanolamine, n-C18:0) (EC 3.1.1.5), encoded by WP_006566058.1.
- 2-Acyl-sn-glycero-3-phosphoglycerol (n-C14:0) + H2O → Glycerophosphoglycerol + H+ + Tetradecanoate (n-C14:0) in the cytosol. Lysophospholipase L2 (2-acylglycerophosphoglycerol, n-C14:0), no gene assigned.
- Glycerophosphoglycerol + H2O → Glycerol + Glycerol 3-phosphate + H+ in the cytosol. Glycerophosphodiester phosphodiesterase (Glycerophosphoglycerol) (EC 3.1.4.46), encoded by WP_039946151.1.
- 2-Acyl-sn-glycero-3-phosphoglycerol (n-C16:1) + H2O → Glycerophosphoglycerol + H+ + Hexadecenoate (n-C16:1) in the cytosol. Lysophospholipase L2 (2-acylglycerophosphoglycerol, n-C16:1), no gene assigned.
- H2O + Phosphatidylglycerophosphate (ditetradecanoyl, n-C14:0) → Phosphatidylglycerol (ditetradecanoyl, n-C14:0) + Phosphate in the periplasm. Phosphatidylglycerol phosphate phosphatase (periplasm, n-C14:0), no gene assigned.
- H2O + Phosphatidylglycerol (ditetradecanoyl, n-C14:0) → 2-Acyl-sn-glycero-3-phosphoglycerol (n-C14:0) + H+ + Tetradecanoate (n-C14:0) in the periplasm. Phospholipase A1 (phosphatidylglycerol, n-C14:0) (periplasm), no gene assigned.
- H2O + Phosphatidylglycerophosphate (dihexadecanoyl, n-C16:0) → Phosphatidylglycerol (dihexadecanoyl, n-C16:0) + Phosphate in the periplasm. Phosphatidylglycerol phosphate phosphatase (periplasm, n-C16:0) (EC 3.1.3.27), no gene assigned.
- 2 Phosphatidylglycerol (dihexadecanoyl, n-C16:0) ⇌ Cardiolipin (tetrahexadecanoyl, n-C16:0) + Glycerol in the periplasm. Cardiolipin synthase (periplasmic, n-C16:0), no gene assigned.
- Cardiolipin (tetrahexadecanoyl, n-C16:0) + H2O → H+ + 1,2-dihexadecanoyl-sn-glycerol 3-phosphate + Phosphatidylglycerol (dihexadecanoyl, n-C16:0) in the periplasm. Cardiolipin hydrolase (periplasm, n-C16:0), no gene assigned.
- H2O + 1,2-dihexadecanoyl-sn-glycerol 3-phosphate → 1,2-Diacyl-sn-glycerol (dihexadecanoyl, n-C16:0) + Phosphate in the periplasm. Phosphatidate phosphatase (periplasmic, n-C16:0) (EC 3.1.3.4), no gene assigned.
- H2O + Phosphatidylglycerol (dihexadecanoyl, n-C16:0) → 2-Acyl-sn-glycero-3-phosphoglycerol (n-C16:0) + H+ + Hexadecanoate (n-C16:0) in the periplasm. Phospholipase A1 (phosphatidylglycerol, n-C16:0) (periplasm), no gene assigned.
- 2 Phosphatidylglycerol (dioctadec-11-enoyl, n-C18:1) ⇌ Cardiolipin (tetraoctadec-11-enoyl, n-C18:1) + Glycerol in the periplasm. Cardiolipin synthase (periplasmic, n-C18:1), no gene assigned.
- Cardiolipin (tetraoctadec-11-enoyl, n-C18:1) + H2O → H+ + 1,2-dioctadec-11-enoyl-sn-glycerol 3-phosphate + Phosphatidylglycerol (dioctadec-11-enoyl, n-C18:1) in the periplasm. Cardiolipin hydrolase (periplasm, n-C18:1), no gene assigned.
- H2O + 1,2-dioctadec-11-enoyl-sn-glycerol 3-phosphate → 2-octadec-11-enoyl-sn-glycerol 3-phosphate + Octadecenoate (n-C18:1) in the periplasm. Phospholipase A1 (phosphatidate, n-C18:1) (periplasm), no gene assigned.
- H2O + 1,2-dioctadec-11-enoyl-sn-glycerol 3-phosphate → 1-octadec-11-enoyl-sn-glycerol 3-phosphate + H+ + Octadecenoate (n-C18:1) in the periplasm. Phospholipase A2 (phosphatidate, n-C18:1) (periplasm), no gene assigned.
- 1-octadec-11-enoyl-sn-glycerol 3-phosphate + H2O → Glycerol 3-phosphate + H+ + Octadecenoate (n-C18:1) in the periplasm. Lysophospholipase L1 (2-acylglycerophosphotidate, n-C18:1) (periplasm), no gene assigned.
- H2O + Phosphatidylglycerophosphate (dihexadec-9-enoyl, n-C16:1) → Phosphatidylglycerol (dihexadec-9-enoyl, n-C16:1) + Phosphate in the periplasm. Phosphatidylglycerol phosphate phosphatase (periplasm, n-C16:1) (EC 3.1.3.27), no gene assigned.
- H2O + Phosphatidylglycerol (dihexadec-9-enoyl, n-C16:1) → 2-Acyl-sn-glycero-3-phosphoglycerol (n-C16:1) + H+ + Hexadecenoate (n-C16:1) in the periplasm. Phospholipase A1 (phosphatidylglycerol, n-C16:1) (periplasm), no gene assigned.
- H2O + Phosphatidylglycerophosphate (dioctadec-11-enoyl, n-C18:1) → Phosphatidylglycerol (dioctadec-11-enoyl, n-C18:1) + Phosphate in the periplasm. Phosphatidylglycerol phosphate phosphatase (periplasm, n-C18:1) (EC 3.1.3.27), no gene assigned.
- H2O + Phosphatidylethanolamine (didodecanoyl, n-C12:0) → 2-Acyl-sn-glycero-3-phosphoethanolamine (n-C12:0) + Dodecanoate (n-C12:0) + H+ in the periplasm. Phospholipase A1 (phosphatidylethanolamine, n-C12:0) (periplasm), no gene assigned.
- H2O + Phosphatidylethanolamine (ditetradecanoyl, n-C14:0) → 2-Acyl-sn-glycero-3-phosphoethanolamine (n-C14:0) + H+ + Tetradecanoate (n-C14:0) in the periplasm. Phospholipase A1 (phosphatidylethanolamine, n-C14:0) (periplasm), no gene assigned.
- H2O + Phosphatidylethanolamine (ditetradec-7-enoyl, n-C14:1) → 2-Acyl-sn-glycero-3-phosphoethanolamine (n-C14:1) + H+ + Tetradecenoate (n-C14:1) in the periplasm. Phospholipase A1 (phosphatidylethanolamine, n-C14:1) (periplasm), no gene assigned.
- H2O + Phosphatidylethanolamine (dihexadecanoyl, n-C16:0) → 2-Acyl-sn-glycero-3-phosphoethanolamine (n-C16:0) + H+ + Hexadecanoate (n-C16:0) in the periplasm. Phospholipase A1 (phosphatidylethanolamine, n-C16:0) (periplasm) (EC 3.1.1.32), no gene assigned.
- H2O + Phosphatidylethanolamine (dihexadec-9enoyl, n-C16:1) → 2-Acyl-sn-glycero-3-phosphoethanolamine (n-C16:1) + H+ + Hexadecenoate (n-C16:1) in the periplasm. Phospholipase A1 (phosphatidylethanolamine, n-C16:1) (periplasm), no gene assigned.
- H2O + Phosphatidylethanolamine (dioctadecanoyl, n-C18:0) → 2-Acyl-sn-glycero-3-phosphoethanolamine (n-C18:0) + H+ + Octadecanoate (n-C18:0) in the periplasm. Phospholipase A1 (phosphatidylethanolamine, n-C18:0) (periplasm) (EC 3.1.1.32), no gene assigned.
- H2O + Phosphatidylglycerol (ditetradec-7-enoyl, n-C14:1) → 2-Acyl-sn-glycero-3-phosphoglycerol (n-C14:1) + H+ + Tetradecenoate (n-C14:1) in the periplasm. Phospholipase A1 (phosphatidylglycerol, n-C14:1) (periplasm), no gene assigned.

Genes: WP_006568431.1, WP_006566948.1, LCQ53_RS15480, plsX, LCQ53_RS07430, LCQ53_RS07445, LCQ53_RS13590, WP_006567485.1, WP_039946151.1, WP_006566058.1, WP_006568918.1, WP_006566937.1, WP_006568045.1, LCQ53_RS02055